1496.3073.PATRIC.KEGGprot.bhi (csbl/cdifficile_diet_interactions): Fructose and mannose metabolism
Organism: an organism or community that the file does not name
21 reactions and 71 genes.
The model file names no subsystems; reactions are grouped by the subsystem or pathway that their identifiers have in BiGG, VMH, KEGG or MetaCyc, so a group may be only a fragment of its pathway.
Gene identifiers with a prefix, such as hor:Hore_17930, appear to be sequence matches in KEGG and can belong to other species.

1. D-Allose-6-Phosphate Aldose-Ketose-Isomerase, EC 5.3.1.-
   D-Allose 6-phosphate <-> Allulose 6-phosphate  (cytosol)
   Genes: hor:Hore_17930 or cdf:CD630_23200 or cdf:CD630_34800

2. Protein-N(pai)-phosphohistidine:sugar N(pai)-phosphotransferase, EC 2.7.1.69
   D-Mannitol + Protein N-pros-phosphohistidine <-> 1-O-phosphonato-D-mannitol + Protein histidine  (cytosol)
   Genes: dat:HRM2_08670 or esx:ESOMN_v1c03080 or cdc:CD196_2177 or cdf:CD630_23320

3. Protein-N(pai)-phosphohistidine:sugar N(pai)-phosphotransferase, EC 2.7.1.69
   D-Fructose + Protein N-pros-phosphohistidine <-> D-fructose-1-phosphate + Protein histidine  (cytosol)
   Genes: pdc:CDIF630_03298 or lae:LBAT_0788 or cdf:CD630_30140 or cdf:CD630_24880 or cdf:CD630_25660 or pdc:CDIF630_03417 or cdf:CD630_22690 or far:ABE41_017920 or cdf:CD630_02060 or cdf:CD630_25670 or roc:HF520_02025 or hli:HLI_15845 or puf:UFO1_3332 or bpu:BPUM_0217 or tep:TepRe1_2251 or gwc:GWCH70_3394 or cdf:CD630_31340 or cdf:CD630_30150 or cdf:CD630_30750

4. Fructose-1-Phosphate Kinase, EC 2.7.1.56
   ATP + D-fructose-1-phosphate <-> ADP + H+ + D-fructose-1,6-bisphosphate  (cytosol)
   Genes: cdc:CD196_2125

5. D-Fructose 1-phosphate D-glyceraldehyde-3-phosphate-lyase, EC 4.1.2.13
   D-fructose-1-phosphate <-> D-Glyceraldehyde + Glycerone-phosphate  (cytosol)
   Genes: cdc:CD196_2932 or cdc:CD196_0388

6. L-Rhamnulose-1-phosphate lactaldehyde-lyase, EC 4.1.2.19
   L-Rhamnulose 1-phosphate <-> L-Lactaldehyde + Glycerone-phosphate  (cytosol)
   Genes: ceu:A7L45_04855

7. L-Fuculose-1-Phosphate Lactaldehyde-Lyase, EC 4.1.2.17
   L-Fuculose1-phosphate <-> Glycerone-phosphate + L-Lactaldehyde  (cytosol)
   Genes: cdf:CD630_22770 or cdf:CD630_00450

8. Protein-N(pai)-phosphohistidine:sugar N(pai)-phosphotransferase, EC 2.7.1.69
   beta-D-Mannose + Protein N-pros-phosphohistidine <-> D-mannose-6-phosphate + Protein histidine  (cytosol)
   Genes: cdf:CD630_10740 or cdf:CD630_02840 or pdc:CDIF630_03351 or cdf:CD630_04910 or tep:TepRe1_1697 or cdf:CD630_30700 or bcl:ABC4073 or lca:LSEI_2776 or cdf:CD630_04930 or cdc:CD196_0451 or lcs:LCBD_0389 or tto:Thethe_01739 or lzh:D1B17_12095 or cdf:CD630_30690 or cdf:CD630_32780 or bcoa:BF29_3047 or cdf:CD630_30670 or abae:CL176_08740 or cdf:CD630_32770

9. D-Mannose 6-phosphate 1,6-phosphomutase, EC 5.4.2.8
   D-Mannose1-phosphate <-> D-mannose-6-phosphate  (cytosol)
   Genes: lmf:LMOf2365_1901

10. D-mannose-6-phosphate aldose-ketose-isomerase, EC 5.3.1.8
   D-mannose-6-phosphate <-> 6-O-phosphonato-beta-D-fructofuranose  (cytosol)
   Genes: cdf:CD630_24910 or pyn:PNA2_1456

11. ATP:D-fructose 6-phosphotransferase, EC 2.7.1.1, 2.7.1.4
   ATP + D-Fructose <-> ADP + H+ + 6-O-phosphonato-beta-D-fructofuranose  (cytosol)
   Genes: cdf:CD630_18060

12. D-Mannitol-1-Phosphate:Nad+ 5-Oxidoreductase, EC 1.1.1.140
   NAD + D-mannitol-1-phosphate <-> NADH + H+ + 6-O-phosphonato-beta-D-fructofuranose  (cytosol)
   Genes: cdf:CD630_23310

13. Diphosphate:Beta-D-Fructose-6-Phosphate 1-Phosphotransferase, EC 2.7.1.90
   PPi + 6-O-phosphonato-beta-D-fructofuranose <-> Phosphate + H+ + 1,6-di-O-phosphonato-beta-D-fructofuranose  (cytosol)
   Genes: cdf:CD630_31100

14. Protein-N(pai)-phosphohistidine:sugar N(pai)-phosphotransferase, EC 2.7.1.69
   Sorbitol + Protein N-pros-phosphohistidine <-> D-mannitol-1-phosphate + Protein histidine  (cytosol)
   Genes: cdf:CD630_24180 or cdf:CD630_24170 or cdf:CD630_24140

15. Protein-N(pai)-phosphohistidine:sugar N(pai)-phosphotransferase, EC 2.7.1.69
   L-Sorbose + Protein N-pros-phosphohistidine <-> L-Sorbose 1P + Protein histidine  (cytosol)
   Genes: cdy:F3K33_23370

16. Mannose-1-Phosphate Guanylyltransferase, EC 2.7.7.13
   D-Mannose1-phosphate + GTP -> GDP-mannose + PPi  (cytosol)
   Genes: cdf:CD630_27790 or ful:C4N20_04100 or pyn:PNA2_1456

17. L-Rhamnose ketol-isomerase, EC 5.3.1.14
   alpha-L-Rhamnose <-> L-Rhamnulose  (cytosol)
   Genes: cbe:Cbei_0446

18. ATP:L-rhamnulose 1-phosphotransferase, EC 2.7.1.5
   ATP + L-Rhamnulose <-> ADP + H+ + L-Rhamnulose 1-phosphate  (cytosol)
   Genes: csr:Cspa_c38180

19. D-Glucitol:NAD+ 2-oxidoreductase, EC 1.1.1.124, 1.1.1.138, 1.1.1.14
   NAD + Sorbitol <-> NADH + H+ + D-Fructose  (cytosol)
   Genes: cdf:CD630_23230 or cdf:CD630_22790 or cdf:CD630_04900 or cdf:CD630_23240

20. alpha-D-Glucose aldose-ketose-isomerase, EC 5.3.1.5
   ALPHA-D-GLUCOSE <-> D-Fructose  (cytosol)
   Genes: cdf:CD630_30640

21. L-fucose:NAD+ 1-oxidoreductase, EC 1.1.1.122
   L-Fucose + NAD <-> L-Fucono-1,5-lactone + NADH + H+  (cytosol)
   Genes: rxy:Rxyl_3006

Genes: hor:Hore_17930, cdf:CD630_23200, cdf:CD630_34800, pdc:CDIF630_03298, lae:LBAT_0788, cdf:CD630_30140, cdf:CD630_24880, cdf:CD630_25660, pdc:CDIF630_03417, cdf:CD630_22690, far:ABE41_017920, cdf:CD630_02060, cdf:CD630_25670, roc:HF520_02025, hli:HLI_15845, puf:UFO1_3332, bpu:BPUM_0217, tep:TepRe1_2251, gwc:GWCH70_3394, cdf:CD630_31340, cdf:CD630_30150, cdf:CD630_30750, dat:HRM2_08670, esx:ESOMN_v1c03080, cdc:CD196_2177, cdf:CD630_23320, cdf:CD630_27790, ful:C4N20_04100, pyn:PNA2_1456, cdf:CD630_10740, cdf:CD630_02840, pdc:CDIF630_03351, cdf:CD630_04910, tep:TepRe1_1697, cdf:CD630_30700, bcl:ABC4073, lca:LSEI_2776, cdf:CD630_04930, cdc:CD196_0451, lcs:LCBD_0389, tto:Thethe_01739, lzh:D1B17_12095, cdf:CD630_30690, cdf:CD630_32780, bcoa:BF29_3047, cdf:CD630_30670, abae:CL176_08740, cdf:CD630_32770, lmf:LMOf2365_1901, cdf:CD630_24910, cdf:CD630_24180, cdf:CD630_24170, cdf:CD630_24140, ceu:A7L45_04855, cbe:Cbei_0446, cdc:CD196_2125, cdf:CD630_23230, cdf:CD630_22790, cdf:CD630_04900, cdf:CD630_23240, cdf:CD630_18060, cdc:CD196_2932, cdc:CD196_0388, rxy:Rxyl_3006, cdf:CD630_30640, cdf:CD630_22770, cdf:CD630_00450, cdf:CD630_23310, cdy:F3K33_23370, cdf:CD630_31100, csr:Cspa_c38180